iE2348C_1286 (pascalaldo/bigg_models_data): Membrane Lipid Metabolism
Organism: an organism or community that the file does not name
52 reactions and 15 genes.

- FAD + Butanoyl-CoA ⇌ FADH2 + Crotonoyl-CoA in the cytosol. acyl-CoA dehydrogenase (butanoyl-CoA) (EC 1.3.3.6, 1.3.8.1, 1.3.8.7), encoded by E2348C_0218.
- (S)-3-Hydroxybutanoyl-CoA ⇌ Crotonoyl-CoA + H2O in the cytosol. 3-hydroxyacyl-CoA dehydratase (3-hydroxybutanoyl-CoA) (EC 4.2.1.150, 4.2.1.17, 4.2.1.55), encoded by E2348C_4158 or E2348C_2480.
- Hexanoyl-CoA (n-C6:0CoA) + FAD ⇌ FADH2 + trans-Hex-2-enoyl-CoA in the cytosol. acyl-CoA dehydrogenase (hexanoyl-CoA) (EC 1.3.99.3), encoded by E2348C_0218.
- (S)-3-Hydroxyhexanoyl-CoA ⇌ H2O + trans-Hex-2-enoyl-CoA in the cytosol. 3-hydroxyacyl-CoA dehydratase (3-hydroxyhexanoyl-CoA) (EC 4.2.1.17, 4.2.1.74), encoded by E2348C_4158 or E2348C_2480.
- FAD + Octanoyl-CoA (n-C8:0CoA) ⇌ FADH2 + trans-Oct-2-enoyl-CoA in the cytosol. acyl-CoA dehydrogenase (octanoyl-CoA) (EC 1.3.3.6, 1.3.8.7, 1.3.8.8), encoded by E2348C_0218.
- (S)-3-Hydroxyoctanoyl-CoA ⇌ trans-Oct-2-enoyl-CoA + H2O in the cytosol. 3-hydroxyacyl-CoA dehydratase (3-hydroxyoctanoyl-CoA) (EC 4.2.1.17, 4.2.1.74), encoded by E2348C_4158 or E2348C_2480.
- FAD + Decanoyl-CoA (n-C10:0CoA) ⇌ FADH2 + trans-Dec-2-enoyl-CoA in the cytosol. acyl-CoA dehydrogenase (decanoyl-CoA) (EC 1.3.99.3), encoded by E2348C_0218.
- (S)-3-Hydroxydecanoyl-CoA ⇌ H2O + trans-Dec-2-enoyl-CoA in the cytosol. 3-hydroxyacyl-CoA dehydratase (3-hydroxydecanoyl-CoA) (EC 4.2.1.17, 4.2.1.74), encoded by E2348C_4158 or E2348C_2480.
- FAD + Dodecanoyl-CoA (n-C12:0CoA) ⇌ trans-Dodec-2-enoyl-CoA + FADH2 in the cytosol. acyl-CoA dehydrogenase (dodecanoyl-CoA) (EC 1.3.3.6, 1.3.8.7, 1.3.8.8), encoded by E2348C_0218.
- (S)-3-Hydroxydodecanoyl-CoA ⇌ H2O + trans-Dodec-2-enoyl-CoA in the cytosol. 3-hydroxyacyl-CoA dehydratase (3-hydroxydodecanoyl-CoA) (EC 4.2.1.17, 4.2.1.74), encoded by E2348C_4158 or E2348C_2480.
- Tetradecanoyl-CoA (n-C14:0CoA) + FAD ⇌ FADH2 + trans-Tetradec-2-enoyl-CoA in the cytosol. acyl-CoA dehydrogenase (tetradecanoyl-CoA) (EC 1.3.3.6, 1.3.8.7, 1.3.8.8), encoded by E2348C_0218.
- Tetradecenoyl-CoA (n-C14:1CoA) ⇌ trans-Tetradec-2-enoyl-CoA in the cytosol. 3-cis-2-trans-enoyl-CoA isomerase (EC 5.3.3.8), encoded by E2348C_4158.
- (S)-3-Hydroxytetradecanoyl-CoA ⇌ H2O + trans-Tetradec-2-enoyl-CoA in the cytosol. 3-hydroxyacyl-CoA dehydratase (3-hydroxytetradecanoyl-CoA) (EC 4.2.1.17, 4.2.1.74), encoded by E2348C_4158 or E2348C_2480.
- Stearoyl-CoA (n-C18:0CoA) + FAD ⇌ FADH2 + trans-Octadec-2-enoyl-CoA in the cytosol. acyl-CoA dehydrogenase (octadecanoyl-CoA), encoded by E2348C_0218.
- Octadecenoyl-CoA (n-C18:1CoA) ⇌ trans-Octadec-2-enoyl-CoA in the cytosol. 3-cis-2-trans-enoyl-CoA isomerase (EC 5.3.3.8), encoded by E2348C_4158.
- (S)-3-Hydroxyoctadecanoyl-CoA ⇌ H2O + trans-Octadec-2-enoyl-CoA in the cytosol. 3-hydroxyacyl-CoA dehydratase (3-hydroxyoctadecanoyl-CoA) (EC 4.2.1.134, 4.2.1.17), encoded by E2348C_4158 or E2348C_2480.
- Hexadecenoyl-CoA (n-C16:1CoA) ⇌ trans-Hexadec-2-enoyl-CoA in the cytosol. 3-cis-2-trans-enoyl-CoA isomerase (EC 5.3.3.8), encoded by E2348C_4158.
- FAD + Palmitoyl-CoA (n-C16:0CoA) ⇌ trans-Hexadec-2-enoyl-CoA + FADH2 in the cytosol. acyl-CoA dehydrogenase (hexadecanoyl-CoA) (EC 1.3.3.6, 1.3.8.7, 1.3.8.8), encoded by E2348C_0218.
- (S)-3-Hydroxyhexadecanoyl-CoA ⇌ trans-Hexadec-2-enoyl-CoA + H2O in the cytosol. 3-hydroxyacyl-CoA dehydratase (3-hydroxyhexadecanoyl-CoA) (EC 4.2.1.17, 4.2.1.74), encoded by E2348C_4158 or E2348C_2480.
- Octadecenoyl-CoA (n-C18:1CoA) → trans-Octadec-2-enoyl-CoA in the cytosol. Octadecenoyl coa cis trans isomerization, encoded by E2348C_4158.
- Hexadecenoyl-CoA (n-C16:1CoA) → trans-Hexadec-2-enoyl-CoA in the cytosol. hexadecenoyl coa cis trans isomerization, encoded by E2348C_4158.
- Tetradecenoyl-CoA (n-C14:1CoA) → trans-Tetradec-2-enoyl-CoA in the cytosol. tetradecenoyl coa cis trans isomerization, encoded by E2348C_4158.
- 2 Acetyl-CoA ⇌ Acetoacetyl-CoA + CoA in the cytosol. acetyl-CoA C-acetyltransferase (EC 2.3.1.9), encoded by E2348C_2369 or E2348C_2481 or E2348C_4157.
- H+ + Acetoacetyl-CoA + NADH ⇌ (S)-3-Hydroxybutanoyl-CoA + NAD+ in the cytosol. 3-hydroxyacyl-CoA dehydrogenase (acetoacetyl-CoA) (EC 1.1.1.35), encoded by E2348C_4158 or E2348C_2480.
- (S)-3-Hydroxybutanoyl-CoA + NAD+ → H+ + Acetoacetyl-CoA + NADH in the cytosol. 3 hydroxyacyl CoA dehydrogenase acetoacetyl CoA (EC 1.1.1.35), encoded by E2348C_4158 or E2348C_2480.
- Acetyl-CoA + Butanoyl-CoA ⇌ CoA + 3-Oxohexanoyl-CoA in the cytosol. acetyl-CoA C-acyltransferase (butanoyl-CoA) (r) (EC 2.3.1.16, 2.3.1.9), encoded by E2348C_2481 or E2348C_4157.
- H+ + 3-Oxohexanoyl-CoA + NADH ⇌ (S)-3-Hydroxyhexanoyl-CoA + NAD+ in the cytosol. 3-hydroxyacyl-CoA dehydrogenase (3-oxohexanoyl-CoA) (EC 1.1.1.211, 1.1.1.35), encoded by E2348C_4158 or E2348C_2480.
- (S)-3-Hydroxyhexanoyl-CoA + NAD+ → H+ + 3-Oxohexanoyl-CoA + NADH in the cytosol. 3 hydroxyacyl CoA dehydrogenase 3 oxohexanoyl CoA (EC 1.1.1.211, 1.1.1.35), encoded by E2348C_4158 or E2348C_2480.
- Hexanoyl-CoA (n-C6:0CoA) + Acetyl-CoA ⇌ 3-Oxooctanoyl-CoA + CoA in the cytosol. acetyl-CoA C-acyltransferase (hexanoyl-CoA) (r) (EC 2.3.1.9), encoded by E2348C_2481 or E2348C_4157.
- 3-Oxooctanoyl-CoA + H+ + NADH ⇌ (S)-3-Hydroxyoctanoyl-CoA + NAD+ in the cytosol. 3-hydroxyacyl-CoA dehydrogenase (3-oxooctanoyl-CoA) (EC 1.1.1.211, 1.1.1.35), encoded by E2348C_4158 or E2348C_2480.
- NAD+ + (S)-3-Hydroxyoctanoyl-CoA → 3-Oxooctanoyl-CoA + H+ + NADH in the cytosol. 3 hydroxyacyl CoA dehydrogenase 3 oxooctanoyl CoA (EC 1.1.1.211, 1.1.1.35), encoded by E2348C_2480 or E2348C_4158.
- Acetyl-CoA + Octanoyl-CoA (n-C8:0CoA) ⇌ 3-Oxodecanoyl-CoA + CoA in the cytosol. acetyl-CoA C-acyltransferase (octanoyl-CoA) (r) (EC 2.3.1.16, 2.3.1.9), encoded by E2348C_2481 or E2348C_4157.
- 3-Oxodecanoyl-CoA + H+ + NADH ⇌ (S)-3-Hydroxydecanoyl-CoA + NAD+ in the cytosol. 3-hydroxyacyl-CoA dehydrogenase (3-oxodecanoyl-CoA) (EC 1.1.1.211, 1.1.1.35), encoded by E2348C_4158 or E2348C_2480.
- (S)-3-Hydroxydecanoyl-CoA + NAD+ → 3-Oxodecanoyl-CoA + H+ + NADH in the cytosol. 3 hydroxyacyl CoA dehydrogenase 3 oxodecanoyl CoA (EC 1.1.1.211, 1.1.1.35), encoded by E2348C_4158 or E2348C_2480.
- Acetyl-CoA + Decanoyl-CoA (n-C10:0CoA) ⇌ 3-Oxododecanoyl-CoA + CoA in the cytosol. acetyl-CoA C-acyltransferase (decanoyl-CoA) (r) (EC 2.3.1.9), encoded by E2348C_2481 or E2348C_4157.
- H+ + 3-Oxododecanoyl-CoA + NADH ⇌ (S)-3-Hydroxydodecanoyl-CoA + NAD+ in the cytosol. 3-hydroxyacyl-CoA dehydrogenase (3-oxododecanoyl-CoA) (EC 1.1.1.211, 1.1.1.35), encoded by E2348C_4158 or E2348C_2480.
- (S)-3-Hydroxydodecanoyl-CoA + NAD+ → 3-Oxododecanoyl-CoA + H+ + NADH in the cytosol. 3 hydroxyacyl CoA dehydrogenase 3 oxododecanoyl CoA (EC 1.1.1.211, 1.1.1.35), encoded by E2348C_4158 or E2348C_2480.
- Acetyl-CoA + Dodecanoyl-CoA (n-C12:0CoA) ⇌ CoA + 3-Oxotetradecanoyl-CoA in the cytosol. acetyl-CoA C-acyltransferase (dodecanoyl-CoA) (r) (EC 2.3.1.16, 2.3.1.9), encoded by E2348C_2481 or E2348C_4157.
- H+ + NADH + 3-Oxotetradecanoyl-CoA ⇌ (S)-3-Hydroxytetradecanoyl-CoA + NAD+ in the cytosol. 3-hydroxyacyl-CoA dehydrogenase (3-oxotetradecanoyl-CoA) (EC 1.1.1.211, 1.1.1.35), encoded by E2348C_4158 or E2348C_2480.
- (S)-3-Hydroxytetradecanoyl-CoA + NAD+ → H+ + 3-Oxotetradecanoyl-CoA + NADH in the cytosol. 3 hydroxyacyl CoA dehydrogenase 3 oxotetradecanoyl CoA (EC 1.1.1.211, 1.1.1.35), encoded by E2348C_4158 or E2348C_2480.
- Acetyl-CoA + Tetradecanoyl-CoA (n-C14:0CoA) ⇌ 3-Oxohexadecanoyl-CoA + CoA in the cytosol. acetyl-CoA C-acyltransferase (tetradecanoyl-CoA) (r) (EC 2.3.1.155, 2.3.1.16, 2.3.1.9), encoded by E2348C_2481 or E2348C_4157.
- H+ + 3-Oxohexadecanoyl-CoA + NADH ⇌ (S)-3-Hydroxyhexadecanoyl-CoA + NAD+ in the cytosol. 3-hydroxyacyl-CoA dehydrogenase (3-oxohexadecanoyl-CoA) (EC 1.1.1.211, 1.1.1.35), encoded by E2348C_4158 or E2348C_2480.
- (S)-3-Hydroxyhexadecanoyl-CoA + NAD+ → H+ + 3-Oxohexadecanoyl-CoA + NADH in the cytosol. 3 hydroxyacyl CoA dehydrogenase 3 oxohexadecanoyl CoA (EC 1.1.1.211, 1.1.1.35), encoded by E2348C_4158 or E2348C_2480.
- 3-Oxooctadecanoyl-CoA + CoA ⇌ Acetyl-CoA + Palmitoyl-CoA (n-C16:0CoA) in the cytosol. acetyl-CoA acyltransferase (hexadecanoyl-CoA), (r), encoded by E2348C_2481 or E2348C_4157.
- Acetyl-CoA + Bicarbonate + ATP → H+ + ADP + Malonyl-CoA + Phosphate in the cytosol. acetyl-CoA carboxylase (EC 6.4.1.2), encoded by E2348C_0190 and E2348C_2456 and E2348C_3525 and E2348C_3526.
- Malonyl-CoA + acyl carrier protein ⇌ Malonyl-[acyl-carrier protein] + CoA in the cytosol. Malonyl-CoA-ACP transacylase (EC 2.3.1.-, 2.3.1.0, 2.3.1.39), encoded by E2348C_1186 and E2348C_1184.
- Malonyl-[acyl-carrier protein] + H+ + Acetyl-ACP → Acetoacetyl-ACP + CO2 + acyl carrier protein in the cytosol. beta-ketoacyl-ACP synthase (EC 2.3.1.-, 2.3.1.179, 2.3.1.180), encoded by E2348C_2463 or E2348C_1187.
- Acetyl-CoA + acyl carrier protein ⇌ Acetyl-ACP + CoA in the cytosol. Acetyl-CoA ACP transacylase (EC 2.3.1.-, 2.3.1.179, 2.3.1.180), encoded by E2348C_1186 and E2348C_1183.
- Acetyl-CoA + H+ + Malonyl-[acyl-carrier protein] → Acetoacetyl-ACP + CoA + CO2 in the cytosol. beta-ketoacyl-ACP synthase (2) (EC 2.3.1.180), encoded by E2348C_1183.
- H+ + Malonyl-[acyl-carrier protein] → CO2 + Acetyl-ACP in the cytosol. Malonyl-ACP decarboxylase (EC 2.3.1, 4.1.1.87), encoded by E2348C_2463.
- H+ + NADH + 3-Oxooctadecanoyl-CoA ⇌ NAD+ + (S)-3-Hydroxyoctadecanoyl-CoA in the cytosol. 3-hydroxyacyl-CoA dehydrogenase (3-oxooctadecanoyl-CoA), peroxisomal (EC 1.1.1.35), encoded by E2348C_4158 or E2348C_2480.
- NAD+ + (S)-3-Hydroxyoctadecanoyl-CoA → H+ + NADH + 3-Oxooctadecanoyl-CoA in the cytosol. 3 hydroxyacyl CoA dehydrogenase 3 oxooctadecanoyl CoA (EC 1.1.1.35), encoded by E2348C_4158 or E2348C_2480.

Genes: E2348C_2369, E2348C_2481, E2348C_4157, E2348C_0190, E2348C_2456, E2348C_3525, E2348C_3526, E2348C_0218, E2348C_1186, E2348C_1183, E2348C_4158, E2348C_2480, E2348C_2463, E2348C_1187, E2348C_1184